S60_minglc_871_04-11-2021 (andreas-wagner-uzh/community-assembly-2022): Fructose and mannose metabolism
Organism: an organism or community that the file does not name
4 reactions.
The model file names no subsystems; reactions are grouped by the subsystem or pathway that their identifiers have in BiGG, VMH, KEGG or MetaCyc, so a group may be only a fragment of its pathway.

1. D-Mannitol:NADP+ 2-oxidoreductase
   NADP + mnl ⇌ NADPH + H+ + fru  (cytosol)

2. D-Mannose 6-phosphate 1,6-phosphomutase
   man6p ⇌ man1p  (cytosol)

3. GDPmannose sugarphosphohydrolase
   H2O + GDP-mannose → GMP + man1p  (cytosol)

4. D-Fructose-2,6-bisphosphate 6-phosphohydrolase
   H2O + D-Fructose 2,6-bisphosphate → Phosphate + beta-D-Fructose 2-phosphate  (cytosol)